UDP-alpha-D-glucose biosynthesis I in an organism or community that the file does not name
Subsystem of MAG9 (Sahak212/metabolic_models), a genome-scale metabolic model of an organism or community that the file does not name. It holds 6 reactions and 3 genes.

reaction | equation | compartment | EC | gene rule | PMID
rxn00213_c0: UTP:alpha-D-glucose-1-phosphate uridylyltransferase | UTP + Glucose-1-phosphate <-> PPi + UDP-glucose | cytosol | 2.7.7.64, 2.7.7.9 | contig_156_pilon_pilon_186974_187810 | -
rxn00704_c0: alpha-D-Glucose 1-phosphate 1,6-phosphomutase | Glucose-1-phosphate <-> D-glucose-6-phosphate | cytosol | 5.4.2.2, 2.7.5.1 | contig_64_pilon_pilon_408192_409526 | -
rxn00778_c0: D-Ribose 1,5-phosphomutase | Ribose 1-phosphate <-> ribose-5-phosphate | cytosol | 5.4.2.7, 2.7.5.6 | contig_201_pilon_pilon_936444_935341 or contig_64_pilon_pilon_408192_409526 | -
rxn02379_c0: alpha-D-Hexose 1-phosphate 1,6-phosphomutase | alpha-D-Hexose 1-phosphate <-> alpha-D-Hexose 6-phosphate | cytosol | 5.4.2.2, 2.7.5.1 | contig_64_pilon_pilon_408192_409526 | -
rxn12204_c0: alpha-D-glucose 1,6-phosphomutase | Glucose-1-phosphate <-> beta-D-Glucose 6-phosphate | cytosol | 5.4.2.2, 2.7.5.1 | contig_64_pilon_pilon_408192_409526 | -
rxn15115_c0: D-Ribose 1,5-phosphomutase | Ribose 1-phosphate <-> alpha-D-Ribose 5-phosphate | cytosol | 5.4.2.7, 2.7.5.6 | contig_201_pilon_pilon_936444_935341 or contig_64_pilon_pilon_408192_409526 | -

Genes: contig_156_pilon_pilon_186974_187810, contig_64_pilon_pilon_408192_409526, contig_201_pilon_pilon_936444_935341